iMA1267 (SBGlab/SBG_GEMs): Tyrosine metabolism
Organism: an organism or community that the file does not name
4 reactions and 4 genes.
The model file names no subsystems; reactions are grouped by the subsystem or pathway that their identifiers have in BiGG, VMH, KEGG or MetaCyc, so a group may be only a fragment of its pathway.

1. 4 Hydroxyphenylpyruvateoxygen oxidoreductase (34HPPOR), EC 1.13.11.27
   3 4 Hydroxyphenyl pyruvate + O2 → CO2 + Homogentisate  (cytosol)
   Genes: ORM44683.1 [ORM44683_._1]

2. Homogentisateoxygen 1 2 oxidoreductase decyclizing (HGNTOR), EC 1.13.11.5
   Homogentisate + O2 → 4 Maleylacetoacetate + H  (cytosol)
   Genes: ORM49265.1 [ORM49265_._1]

3. maleylacetoacetate isomerase (MACACI), EC 5.2.1.2
   4 Maleylacetoacetate → 4 Fumarylacetoacetate  (cytosol)
   Genes: ORM49263.1 [ORM49263_._1]

4. fumarylacetoacetase (FUMAC), EC 3.7.1.2
   4 Fumarylacetoacetate + H2O → Acetoacetate + Fumarate + H  (cytosol)
   Genes: ORM49264.1 [ORM49264_._1]

Genes: ORM44683.1, ORM49264.1, ORM49265.1, ORM49263.1